One subsystem of Lactobacillus reuteri DSM 20016 (Tjmoutinho/Lactobacillus), a genome-scale metabolic model of Limosilactobacillus reuteri subsp. reuteri JCM 1112 = DSM 20016: 6 reactions and 5 genes.
The model file names no subsystems; reactions are grouped by the subsystem or pathway that their identifiers have in BiGG, VMH, KEGG or MetaCyc, so a group may be only a fragment of its pathway.

- Phosphate + TRHL <=> D-Glucose + beta-D-Glucose 1-phosphate in the cytosol. alpha,alpha-Trehalose:orthophosphate beta-D-glucosyltransferase (EC 2.4.1.64), encoded by 557436_._17_._peg_._373.
- Phosphate + Maltose <=> D-Glucose + beta-D-Glucose 1-phosphate in the cytosol. Maltose:phosphate 1-beta-D-glucosyltransferase (EC 2.4.1.8), encoded by 557436_._17_._peg_._373.
- H2O + Amylotriose <=> D-Glucose + Maltose in the cytosol. Maltodextrin glucosidase (maltotriose) (EC 2.4.1.8, 3.2.1.20), encoded by 557436_._17_._peg_._950.
- H2O + Maltose => 2 D-Glucose in the cytosol. maltose glucohydrolase (EC 3.2.1.20), encoded by 557436_._17_._peg_._950 or 557436_._17_._peg_._1274.
- beta-D-Glucose 1-phosphate <=> beta-D-Glucose 6-phosphate in the cytosol. beta-D-Glucose 1-phosphate 1,6-phosphomutase (EC 5.4.2.6), encoded by 557436_._17_._peg_._374 or 557436_._17_._peg_._374.
- Phosphate + Sucrose <=> D-Fructose + Glucose-1-phosphate in the cytosol. sucrose:phosphate alpha-D-glucosyltransferase (EC 2.4.1.7), encoded by 557436_._17_._peg_._1340.

Genes: 557436_._17_._peg_._950, 557436_._17_._peg_._1274, 557436_._17_._peg_._373, 557436_._17_._peg_._374, 557436_._17_._peg_._1340

Subsystem: Starch and sucrose metabolism